One subsystem of KBase model GCF_000007765.2, a genome-scale metabolic model of Coxiella burnetii RSA 493: 3 reactions and 3 genes.
The model file names no subsystems; reactions are grouped by the subsystem or pathway that their identifiers have in BiGG, VMH, KEGG or MetaCyc, so a group may be only a fragment of its pathway.

1. UDP-N-acetylmuramate:L-alanine ligase (ADP-forming), EC 6.3.2.8
   ATP + L-Alanine + UDP-MurNAc => ADP + Phosphate + H+ + UDP-N-acetylmuramoyl-L-alanine  (cytosol)
   Genes: murC [CBU_0136]

2. UDP-N-acetylmuramoyl-L-alanine:D-glutamate ligase(ADP-forming), EC 6.3.2.9
   ATP + D-Glutamate + UDP-N-acetylmuramoyl-L-alanine => ADP + Phosphate + H+ + UDP-N-acetylmuramoyl-L-alanyl-D-glutamate  (cytosol)
   Genes: murD [CBU_0131]

3. glutamate racemase, EC 5.1.1.3
   L-Glutamate <=> D-Glutamate  (cytosol)
   Genes: murI [CBU_0298]

Genes: murC, murD, murI

Subsystem: D-Glutamine and D-glutamate metabolism